Diterpenoid biosynthesis in Arabidopsis thaliana
Subsystem of AraGEM2010_copy (LucianaMartins26/DielModels), a genome-scale metabolic model of Arabidopsis thaliana. It holds 40 reactions and 11 genes.
The model file names no subsystems; reactions are grouped by the subsystem or pathway that their identifiers have in BiGG, VMH, KEGG or MetaCyc, so a group may be only a fragment of its pathway.

reaction | equation | compartment | EC | gene rule | PMID
copalyl diphosphate synthase / CPS / ent-kaurene synthetase A (GA1) | Geranylgeranyl diphosphate -> ent-Copalyl diphosphate | c_Day | - | GA1 | -
ent-kaurene synthase / ent-kaurene synthetase B (KS) (GA2) | ent-Copalyl diphosphate -> Pyrophosphate_c + ent-Kaurene | c_Day | - | GA2 | -
cytochrome P450 ent-kaurene oxidase (GA3) | H+_c + NADPH + Oxygen_c + ent-Kaurene -> H2O_c + Kaur-16-en-18-ol + NADP+ | c_Day | - | GA3 | -
cytochrome P450 ent-kaurene oxidase (GA3) | H+_c + Kaur-16-en-18-ol + NADPH + Oxygen_c -> 2 H2O_c + Kaur-16-en-18-al + NADP+ | c_Day | - | GA3 | -
cytochrome P450 ent-kaurene oxidase (GA3) | Kaur-16-en-18-al + NADPH + Oxygen_c -> H2O_c + Kaur-16-en-18-oic acid + NADP+ | c_Day | - | GA3 | -
ent-kaurenoic acid hydroxylase, putative / cytochrome P450, putative | H+_c + Kaur-16-en-18-oic acid + NADPH + Oxygen_c -> H2O_c + NADP+ + ent-7alpha-Hydroxykaur-16-en-19-oic acid | c_Day | - | KAO2 | -
ent-kaurenoic acid hydroxylase, putative / cytochrome P450, putative | H+_c + NADPH + Oxygen_c + ent-7alpha-Hydroxykaur-16-en-19-oic acid -> Gibberellin A12 aldehyde + 2 H2O_c + NADP+ | c_Day | - | KAO2 | -
ent-kaurenoic acid hydroxylase, putative / cytochrome P450, putative | Gibberellin A12 aldehyde + NADPH + Oxygen_c -> Gibberellin A12 + H2O_c + NADP+ | c_Day | - | KAO2 | -
gibberellin 20-oxidase | 2-Oxoglutarate_c + Gibberellin A12 + Oxygen_c -> CO2_c + Gibberellin A15 open lactone + Succinate_c | c_Day | - | GA20OX1 or GA20OX3 or GA20OX2 | -
gibberellin 20-oxidase | 2-Oxoglutarate_c + Gibberellin A15 open lactone + Oxygen_c -> CO2_c + Gibberellin A24 + H2O_c + Succinate_c | c_Day | - | GA20OX1 or GA20OX3 or GA20OX2 | -
gibberellin 20-oxidase | Gibberellin A24 -> CO2_c + Gibberellin A9 | c_Day | - | GA20OX1 or GA20OX3 or GA20OX2 | -
gibberellin 3-beta-dioxygenase / gibberellin 3 beta-hydroxylase (GA4) | 2-Oxoglutarate_c + Gibberellin A9 + Oxygen_c -> CO2_c + Gibberellin A4 + Succinate_c | c_Day | - | GA3OX1 or GA3OX2 | -
gibberellin 2-oxidase / GA2-oxidase (GA2OX2) | 2-Oxoglutarate_c + Gibberellin A4 + Oxygen_c -> CO2_c + Gibberellin A34 + Succinate_c | c_Day | - | ATGA2OX1 or ATGA2OX3 | -
gibberellin 2-oxidase / GA2-oxidase (GA2OX2) | 2-Oxoglutarate_c + Gibberellin A9 + Oxygen_c -> CO2_c + Gibberellin A51 + Succinate_c | c_Day | - | ATGA2OX1 or ATGA2OX3 | -
ent-kaurenoic acid hydroxylase, putative / cytochrome P450, putative | H+_c + NADPH + Oxygen_c + ent-7alpha-Hydroxykaur-16-en-19-oic acid -> 6beta,7beta-Dihydroxykaurenoic acid + H2O_c + NADP+ | c_Day | - | KAO2 | -
gibberellin 2-oxidase / GA2-oxidase (GA2OX2) | 2-Oxoglutarate_c + Gibberellin A1 + Oxygen_c -> 2beta-Hydroxygibberellin 1 + CO2_c + Succinate_c | c_Day | - | ATGA2OX1 or ATGA2OX3 | -
gibberellin 20-oxidase | 2-Oxoglutarate_c + Gibberellin A53 + Oxygen_c -> CO2_c + Gibberellin A44 diacid + Succinate_c | c_Day | - | GA20OX1 or GA20OX3 or GA20OX2 | -
gibberellin 20-oxidase | 2-Oxoglutarate_c + Gibberellin A44 diacid + Oxygen_c -> CO2_c + Gibberellin A19 + H2O_c + Succinate_c | c_Day | - | GA20OX1 or GA20OX3 or GA20OX2 | -
gibberellin 20-oxidase | Gibberellin A19 -> CO2_c + Gibberellin A20 | c_Day | - | GA20OX1 or GA20OX3 or GA20OX2 | -
gibberellin 2-oxidase / GA2-oxidase (GA2OX2) | 2-Oxoglutarate_c + Gibberellin A20 + Oxygen_c -> CO2_c + Gibberellin A29 + Succinate_c | c_Day | - | ATGA2OX1 or ATGA2OX3 | -
copalyl diphosphate synthase / CPS / ent-kaurene synthetase A (GA1) | Geranylgeranyl diphosphate -> ent-Copalyl diphosphate | c_Night | - | GA1 | -
ent-kaurene synthase / ent-kaurene synthetase B (KS) (GA2) | ent-Copalyl diphosphate -> Pyrophosphate_c + ent-Kaurene | c_Night | - | GA2 | -
cytochrome P450 ent-kaurene oxidase (GA3) | H+_c + NADPH + Oxygen_c + ent-Kaurene -> H2O_c + Kaur-16-en-18-ol + NADP+ | c_Night | - | GA3 | -
cytochrome P450 ent-kaurene oxidase (GA3) | H+_c + Kaur-16-en-18-ol + NADPH + Oxygen_c -> 2 H2O_c + Kaur-16-en-18-al + NADP+ | c_Night | - | GA3 | -
cytochrome P450 ent-kaurene oxidase (GA3) | Kaur-16-en-18-al + NADPH + Oxygen_c -> H2O_c + Kaur-16-en-18-oic acid + NADP+ | c_Night | - | GA3 | -
ent-kaurenoic acid hydroxylase, putative / cytochrome P450, putative | H+_c + Kaur-16-en-18-oic acid + NADPH + Oxygen_c -> H2O_c + NADP+ + ent-7alpha-Hydroxykaur-16-en-19-oic acid | c_Night | - | KAO2 | -
ent-kaurenoic acid hydroxylase, putative / cytochrome P450, putative | H+_c + NADPH + Oxygen_c + ent-7alpha-Hydroxykaur-16-en-19-oic acid -> Gibberellin A12 aldehyde + 2 H2O_c + NADP+ | c_Night | - | KAO2 | -
ent-kaurenoic acid hydroxylase, putative / cytochrome P450, putative | Gibberellin A12 aldehyde + NADPH + Oxygen_c -> Gibberellin A12 + H2O_c + NADP+ | c_Night | - | KAO2 | -
gibberellin 20-oxidase | 2-Oxoglutarate_c + Gibberellin A12 + Oxygen_c -> CO2_c + Gibberellin A15 open lactone + Succinate_c | c_Night | - | GA20OX1 or GA20OX3 or GA20OX2 | -
gibberellin 20-oxidase | 2-Oxoglutarate_c + Gibberellin A15 open lactone + Oxygen_c -> CO2_c + Gibberellin A24 + H2O_c + Succinate_c | c_Night | - | GA20OX1 or GA20OX3 or GA20OX2 | -
gibberellin 20-oxidase | Gibberellin A24 -> CO2_c + Gibberellin A9 | c_Night | - | GA20OX1 or GA20OX3 or GA20OX2 | -
gibberellin 3-beta-dioxygenase / gibberellin 3 beta-hydroxylase (GA4) | 2-Oxoglutarate_c + Gibberellin A9 + Oxygen_c -> CO2_c + Gibberellin A4 + Succinate_c | c_Night | - | GA3OX1 or GA3OX2 | -
gibberellin 2-oxidase / GA2-oxidase (GA2OX2) | 2-Oxoglutarate_c + Gibberellin A4 + Oxygen_c -> CO2_c + Gibberellin A34 + Succinate_c | c_Night | - | ATGA2OX1 or ATGA2OX3 | -
gibberellin 2-oxidase / GA2-oxidase (GA2OX2) | 2-Oxoglutarate_c + Gibberellin A9 + Oxygen_c -> CO2_c + Gibberellin A51 + Succinate_c | c_Night | - | ATGA2OX1 or ATGA2OX3 | -
ent-kaurenoic acid hydroxylase, putative / cytochrome P450, putative | H+_c + NADPH + Oxygen_c + ent-7alpha-Hydroxykaur-16-en-19-oic acid -> 6beta,7beta-Dihydroxykaurenoic acid + H2O_c + NADP+ | c_Night | - | KAO2 | -
gibberellin 2-oxidase / GA2-oxidase (GA2OX2) | 2-Oxoglutarate_c + Gibberellin A1 + Oxygen_c -> 2beta-Hydroxygibberellin 1 + CO2_c + Succinate_c | c_Night | - | ATGA2OX1 or ATGA2OX3 | -
gibberellin 20-oxidase | 2-Oxoglutarate_c + Gibberellin A53 + Oxygen_c -> CO2_c + Gibberellin A44 diacid + Succinate_c | c_Night | - | GA20OX1 or GA20OX3 or GA20OX2 | -
gibberellin 20-oxidase | 2-Oxoglutarate_c + Gibberellin A44 diacid + Oxygen_c -> CO2_c + Gibberellin A19 + H2O_c + Succinate_c | c_Night | - | GA20OX1 or GA20OX3 or GA20OX2 | -
gibberellin 20-oxidase | Gibberellin A19 -> CO2_c + Gibberellin A20 | c_Night | - | GA20OX1 or GA20OX3 or GA20OX2 | -
gibberellin 2-oxidase / GA2-oxidase (GA2OX2) | 2-Oxoglutarate_c + Gibberellin A20 + Oxygen_c -> CO2_c + Gibberellin A29 + Succinate_c | c_Night | - | ATGA2OX1 or ATGA2OX3 | -